One subsystem of AGORA2 Enterococcus faecium UAA1024, a genome-scale metabolic model of Enterococcus faecium UAA1024, version 2.01: 4 reactions and 2 genes.

1. Chloramphenicol Microbiota nitroreduction
   Chloramphenicol + H+ + NADPH ⇌ H2O + NADP+ + Nitrosochloramphenicol  (cytosol)
   Genes: 1158550.3.2871.peg

2. Clonazepam Microbiota nitroreduction
   Clonazepam + 3 H+ + 3 NADPH ⇌ 7-Aminoclonazepam + 2 H2O + 3 NADP+  (cytosol)
   Genes: 1158550.3.2871.peg

3. Cytidine Deaminase (Gemcitabine)
   Gemcitabine + H2O + H+ → 2,2-Difluorodeoxyuridine + Ammonium  (cytosol)
   Genes: 1158550.3.82.peg

4. Nitrazepam Microbiota nitroreduction
   3 H+ + 3 NADPH + Nitrazepam, Benzalin, Neozepam ⇌ 7-Amino Nitrozepam + 2 H2O + 3 NADP+  (cytosol)
   Genes: 1158550.3.2871.peg

Subsystem: Drug metabolism